Streptomycin biosynthesis in an organism or community that the file does not name
Subsystem of Cellulomonas_SEED_model (itsamit/GCM), a genome-scale metabolic model of an organism or community that the file does not name. It holds 5 reactions and 5 genes.
The model file names no subsystems; reactions are grouped by the subsystem or pathway that their identifiers have in BiGG, VMH, KEGG or MetaCyc, so a group may be only a fragment of its pathway.

reaction | equation | compartment | EC | gene rule | PMID
dTTP:alpha-D-glucose-1-phosphate thymidylyltransferase | Glucose-1-phosphate + TTP ⇌ PPi + dTDPglucose | cytosol_0 | 2.7.7.24 | fig|6666666.1000126.peg.3423 | -
dTDPglucose 4,6-hydro-lyase | dTDPglucose → H2O + dTDP-4-oxo-6-deoxy-D-glucose | cytosol_0 | 4.2.1.46 | fig|6666666.1000126.peg.3419 | -
dTDP-4-dehydro-6-deoxy-D-glucose 3,5-epimerase | dTDP-4-oxo-6-deoxy-D-glucose ⇌ dTDP-4-oxo-L-rhamnose | cytosol_0 | 5.1.3.13 | fig|6666666.1000126.peg.3421 | -
dTDP-6-deoxy-L-mannose:NADP+ 4-oxidoreductase | NADP + dTDP-rhamnose ⇌ NADPH + H+ + dTDP-4-oxo-L-rhamnose | cytosol_0 | 1.1.1.133 | fig|6666666.1000126.peg.3420 or fig|6666666.1000126.peg.3420 | -
1D myo Inositol 3 phosphate phosphohydrolase | H2O + Inositol → Phosphate + L-Inositol | cytosol_0 | 3.1.3.25 | fig|6666666.1000126.peg.1191 | -